EMBL GEMs Methylotenera versatilis 79: NAD Metabolism
Organism: Methylotenera versatilis 79
5 reactions and 3 genes.
The model file names no subsystems; reactions are grouped by the subsystem or pathway that their identifiers have in BiGG, VMH, KEGG or MetaCyc, so a group may be only a fragment of its pathway.

1. Nicotinate-mononucleotide adenylyltransferase, EC 6.3.5.1
   ATP + Deamino-NAD+ + L-Glutamine + H2O -> AMP + L-Glutamate + H+ + Nicotinamide adenine dinucleotide + Diphosphate  (cytosol)
   Genes: WP_020167921.1

2. Nicotinamide ribonucleotide phosphohydrolase, EC 3.1.3.5
   H2O + NMN -> Phosphate + N Ribosylnicotinamide C11H15N2O5  (cytosol)
   Genes: WP_020167924.1 or WP_020168092.1

3. Purine nucleoside phosphorylase, EC 2.4.2.1
   Phosphate + N Ribosylnicotinamide C11H15N2O5 <-> H+ + Nicotinamide + Alpha-D-Ribose 1-phosphate  (cytosol)

4. Nicotinate D-ribonucleotide synthase (ATP), EC 2.7.1.173
   ATP + Nicotinate D-ribonucleoside -> ADP + H+ + Nicotinate D-ribonucleotide  (cytosol)
   Genes: WP_020167924.1

5. 5'-nucleotidase, EC 3.1.3.5
   H2O + Nicotinate D-ribonucleotide -> Phosphate + Nicotinate D-ribonucleoside  (cytosol)
   Genes: WP_020168092.1

Genes: WP_020167921.1, WP_020167924.1, WP_020168092.1